One subsystem of EMBL GEMs Novosphingobium aromaticivorans DSM 12444, a genome-scale metabolic model of Novosphingobium aromaticivorans DSM 12444: 16 reactions and 3 genes.
The model file names no subsystems; reactions are grouped by the subsystem or pathway that their identifiers have in BiGG, VMH, KEGG or MetaCyc, so a group may be only a fragment of its pathway.

1. 3 Hydroxyacyl ACPCoA Transacylase
   (R)-3-Hydroxyoctanoyl-[acyl-carrier protein] + Coenzyme A <=> Acyl carrier protein + (R)-Hydroxyoctanoyl-CoA  (cytosol)

2. PHAPC80
   (R)-Hydroxyoctanoyl-CoA + Medium-chain length Polyhydroxyalkanoate growing. => Coenzyme A + C8:0-Medium-chain length Polyhydroxyalkanoate.  (cytosol)
   Genes: WP_011444162.1

3. DPHAPC80
   Coenzyme A + C8:0-Medium-chain length Polyhydroxyalkanoate. => (R)-Hydroxyoctanoyl-CoA + Medium-chain length Polyhydroxyalkanoate growing.  (cytosol)
   Genes: WP_011445092.1

4. 3R  3 Hydroxyacyl CoANADP oxidoreductase, EC 1.1.1.36
   3-Oxooctanoyl-CoA + H+ + Nicotinamide adenine dinucleotide phosphate - reduced <=> Nicotinamide adenine dinucleotide phosphate + (R)-Hydroxyoctanoyl-CoA  (cytosol)
   Genes: WP_011445086.1

5. PHAPC100
   (R)-Hydroxydecanoyl-CoA + Medium-chain length Polyhydroxyalkanoate growing. => Coenzyme A + C10:0-Medium-chain length Polyhydroxyalkanoate.  (cytosol)
   Genes: WP_011444162.1

6. DPHAPC100
   Coenzyme A + C10:0-Medium-chain length Polyhydroxyalkanoate. => (R)-Hydroxydecanoyl-CoA + Medium-chain length Polyhydroxyalkanoate growing.  (cytosol)
   Genes: WP_011445092.1

7. PHAPC120
   (R)-3-Hydroxydodecanoyl-CoA + Medium-chain length Polyhydroxyalkanoate growing. => Coenzyme A + C12:0-Medium-chain length Polyhydroxyalkanoate.  (cytosol)
   Genes: WP_011444162.1

8. DPHAPC120
   Coenzyme A + C12:0-Medium-chain length Polyhydroxyalkanoate. => (R)-3-Hydroxydodecanoyl-CoA + Medium-chain length Polyhydroxyalkanoate growing.  (cytosol)
   Genes: WP_011445092.1

9. PHAPC121
   (R)-Hydroxydodecanoyl-5-en-CoA + Medium-chain length Polyhydroxyalkanoate growing. => Coenzyme A + C12:1-Medium-chain length Polyhydroxyalkanoate.  (cytosol)
   Genes: WP_011444162.1

10. DPHAPC121
   Coenzyme A + C12:1-Medium-chain length Polyhydroxyalkanoate. => (R)-Hydroxydodecanoyl-5-en-CoA + Medium-chain length Polyhydroxyalkanoate growing.  (cytosol)
   Genes: WP_011445092.1

11. PHAPC140
   (R)-3-hydroxytetradecanoyl-coa + Medium-chain length Polyhydroxyalkanoate growing. => Coenzyme A + C14:0-Medium-chain length Polyhydroxyalkanoate.  (cytosol)
   Genes: WP_011444162.1

12. DPHAPC140
   Coenzyme A + C14:0-Medium-chain length Polyhydroxyalkanoate. => (R)-3-hydroxytetradecanoyl-coa + Medium-chain length Polyhydroxyalkanoate growing.  (cytosol)
   Genes: WP_011445092.1

13. PHAPC141
   (R)-3-hydroxy-cis-myristol-7-eoyl-CoA + Medium-chain length Polyhydroxyalkanoate growing. => Coenzyme A + C14:1-Medium-chain length Polyhydroxyalkanoate.  (cytosol)
   Genes: WP_011444162.1

14. DPHAPC141
   Coenzyme A + C14:1-Medium-chain length Polyhydroxyalkanoate. => (R)-3-hydroxy-cis-myristol-7-eoyl-CoA + Medium-chain length Polyhydroxyalkanoate growing.  (cytosol)
   Genes: WP_011445092.1

15. PHAPC60
   (R)-Hydroxyhexanoyl-CoA + Medium-chain length Polyhydroxyalkanoate growing. => Coenzyme A + C6:0-Medium-chain length Polyhydroxyalkanoate  (cytosol)
   Genes: WP_011444162.1

16. DPHAPC60
   Coenzyme A + C6:0-Medium-chain length Polyhydroxyalkanoate => (R)-Hydroxyhexanoyl-CoA + Medium-chain length Polyhydroxyalkanoate growing.  (cytosol)
   Genes: WP_011445092.1

Subsystem: PHAs Metabolism